Path2Models BMID000000140674: Novobiocin biosynthesis
Organism: Methanospirillum hungatei JF-1 (strain ATCC 27890 / DSM 864 / NBRC 100397 / JF-1)
2 reactions and 6 genes.
The model assigns no subsystems; reactions are grouped by the KEGG pathway of their KEGG reaction, so a group may be only a fragment of its pathway. Arrows are two-way because the pipeline did not curate directions.

1. L-tyrosine:2-oxoglutarate aminotransferase (MNXR32524_i), EC 2.6.1.1, 2.6.1.5, 2.6.1.57, 2.6.1.9
   2-oxoglutarate + L-tyrosine zwitterion <-> 3-(4-hydroxyphenyl)pyruvate + L-glutamate  (intracellular)
   Genes: MHUN_RS04760 or MHUN_RS12905 or hisC or MetaCyc_GH0L_2551_MONOMER

2. Prephenate:NAD+ oxidoreductase(decarboxylating) (MNXR4402_i), EC 1.3.1.12, 1.3.1.43, 1.3.1.52
   prephenate + NAD(+) <-> NADH(2-) + CO(2) + 3-(4-hydroxyphenyl)pyruvate  (intracellular)
   Genes: MHUN_RS05400 or MetaCyc_GH0L_1052_MONOMER